Synthesis and degradation of ketone bodies in Streptomyces hygroscopicus subsp. jinggangensis TL01
Subsystem of Path2Models BMID000000142575, a genome-scale metabolic model of Streptomyces hygroscopicus subsp. jinggangensis TL01. It holds 3 reactions and 7 genes.
The model assigns no subsystems; reactions are grouped by the KEGG pathway of their KEGG reaction, so a group may be only a fragment of its pathway. Arrows are two-way because the pipeline did not curate directions.

1. Acetyl-CoA:acetyl-CoA C-acetyltransferase, EC 2.3.1.16, 2.3.1.9
   CoA + acetoacetyl-CoA(4-) ⇌ 2 acetyl-CoA(4-)  (intracellular)
   Genes: SHJGH_3263 or SHJGH_3594 or SHJGH_4314 or SHJGH_6239 or SHJGH_7386
   KEGG R00238

2. (S)-3-hydroxy-3-methylglutaryl-CoA acetoacetate-lyase (acetyl-CoA-forming), EC 4.1.3.4
   acetoacetate + acetyl-CoA(4-) ⇌ (3S)-3-hydroxy-3-methylglutaryl-CoA(5-)  (intracellular)
   Genes: SHJGH_4043
   KEGG R01360

3. (R)-3-Hydroxybutanoate:NAD+ oxidoreductase, EC 1.1.1.30
   (R)-3-hydroxybutanoate + NAD(+) ⇌ H(+) + NADH(2-) + acetoacetate  (intracellular)
   Genes: SHJGH_2239
   KEGG R01361